AGORA2 Escherichia coli BCE008 MS 13: Ascorbate and aldarate metabolism
Organism: Escherichia coli BCE008 MS 13
7 reactions and 14 genes.

reaction | equation | compartment | EC | gene rule | PMID
2DDPENTHL: 2-Dehydro-3-deoxy-L-arabinonate hydro-lyase | 2-Dehydro-3-deoxy-L-pentonate -> 2,5-Dioxopentanoate + Water | cytosol | 4.2.1.43 | WP_000048190.1 or ECBCE008MS13_RS12170 | -
ASCBPL: L-ascorbate 6-phosphate lactonase | L-ascorbate-6-phosphate + Water -> 3-keto-L-gulonate-6-phosphate + proton | cytosol | 3.1.1.- | ECBCE008MS13_RS00460 | -
GALCTD: galactarate dehydratase | D-Galactarate -> 5-Dehydro-4-deoxy-D-glucarate + Water | cytosol | 4.2.1.42 | (WP_001412128.1 or ECBCE008MS13_RS06015 or WP_001273763.1) or (WP_001226588.1 or ECBCE008MS13_RS12230 or ECBCE008MS13_RS02505 or ECBCE008MS13_RS12295 or WP_001410419.1) | -
GLCRAL: 5-dehydro-4-deoxyglucarate aldolase | 5-Dehydro-4-deoxy-D-glucarate -> 2-Hydroxy-3-oxopropanoate + Pyruvate | cytosol | 4.1.2.20 | ECBCE008MS13_RS06030 | -
2DH3DGLCA: 2-dehydro-3-deoxyglucarate aldolase (EC 4.1.2.20) | 2-Hydroxy-3-oxopropanoate + Pyruvate <-> 2-Dehydro-3-deoxy-D-glucarate | cytosol | 4.1.2.20 | ECBCE008MS13_RS06030 | -
GLCRD: glucarate dehydratase | D-glucarate(2-) -> 5-Dehydro-4-deoxy-D-glucarate + Water | cytosol | 4.2.1.40 | WP_000098248.1 or ECBCE008MS13_RS07680 | -
GLCRHL: D-glucarate hydro-lyase | D-glucarate(2-) -> 2-Dehydro-3-deoxy-D-glucarate + Water | cytosol | 4.2.1.40 | ECBCE008MS13_RS07680 or WP_000098248.1 | -

Genes: WP_000048190.1, ECBCE008MS13_RS12170, ECBCE008MS13_RS06030, ECBCE008MS13_RS00460, WP_001412128.1, ECBCE008MS13_RS06015, WP_001273763.1, WP_001226588.1, ECBCE008MS13_RS12230, ECBCE008MS13_RS02505, ECBCE008MS13_RS12295, WP_001410419.1, WP_000098248.1, ECBCE008MS13_RS07680